Pathway: Base excision repair - Dehalococcoides mccartyi BTF08
KEGG pathway dmc03410
Organism: Dehalococcoides mccartyi BTF08 (Prokaryotes > Bacteria > Chloroflexota > Dehalococcoides)
Genes are placed on KEGG's reference pathway by orthology. The organism may not use every step.
Class: Genetic Information Processing > Replication and repair

Base excision repair (BER) is the predominant DNA damage repair pathway for the processing of small base lesions, derived from oxidation and alkylation damages. BER is normally defined as DNA repair initiated by lesion-specific DNA glycosylases and completed by either of the two sub-pathways: short-patch BER where only one nucleotide is replaced and long-patch BER where 2-13 nucleotides are replaced. Each sub-pathway of BER relies on the formation of protein complexes that assemble at the site of the DNA lesion and facilitate repair in a coordinated fashion. This process of complex formation appears to provide an increase in specificity and efficiency to the BER pathway, thereby facilitating the maintenance of genome integrity by preventing the accumulation of highly toxic repair intermediates.

## Genes
* nth (btf_831): endonuclease III [K10773; EC 3.2.2.-, 4.2.99.18]
* mutM (btf_1266): formamidopyrimidine-DNA glycosylase [K10563; EC 3.2.2.23, 4.2.99.18]
* btf_403: uracil-DNA glycosylase, family 4 [K21929; EC 3.2.2.27]
* nfo (btf_358): endonuclease IV [K01151; EC 3.1.21.2]
* polA (btf_1268): DNA polymerase I [K02335; EC 2.7.7.7]
* recJ (btf_913): single-stranded-DNA-specific exonuclease RecJ [K07462; EC 3.1.-.-]
* ligA (btf_558): DNA ligase [K01972; EC 6.5.1.2]
